AGORA2 Streptococcus pneumoniae GA13338: Nucleotide interconversion
Organism: Streptococcus pneumoniae GA13338
53 reactions and 24 genes.

1. Adenylate Kinase, EC 2.7.4.3
   AMP + ATP ⇌ 2 ADP  (cytosol)
   Genes: 760769.3.216_17.peg

2. adenylate kinase (Inorganic triphosphate), EC 2.7.4.3
   AMP + triphosphate(5-) ⇌ ADP + Diphosphate  (cytosol)
   Genes: SPAR28_RS04640

3. Adentylate Kinase (GTP), EC 2.7.4.10, 2.7.4.4
   AMP + GTP ⇌ ADP + GDP  (cytosol)
   Genes: 760769.3.216_17.peg

4. Adenylate Cyclase, EC 4.6.1.1
   ATP → 3,5-cyclic AMP(1-) + Diphosphate  (cytosol)
   Genes: SPAR28_RS09280 or SPAR28_RS09280

5. ADPribose Diphosphatase, EC 3.6.1.13
   ADPribose + H2O → AMP + 2 H+ + alpha-D-Ribose 5-phosphate  (cytosol)
   Genes: SPAR28_RS08220

6. 3, 5-Bisphosphate Nucleotidase, EC 3.1.3.7, 3.1.3.97
   H2O + adenosine 3,5-bismonophosphate(4-) → AMP + phosphate  (cytosol)

7. ATPcytidine 5-Phosphotransferase, EC 2.7.1.213, 2.7.1.48
   ATP + Cytidine → ADP + CMP + H+  (cytosol)
   Genes: SPAR28_RS08845

8. cytidine kinase (GTP), EC 2.7.1.213, 2.7.1.48
   Cytidine + GTP → CMP + GDP + H+  (cytosol)
   Genes: SPAR28_RS08845

9. Cytidylate Kinase (CMP), EC 2.7.4.14, 2.7.4.25
   ATP + CMP ⇌ ADP + CDP  (cytosol)
   Genes: SPAR28_RS10925

10. adenylate kinase (CTP)
   AMP + CTP ⇌ ADP + CDP  (cytosol)
   Genes: 760769.3.216_17.peg

11. Nucleoside-Diphosphate Kinase (ATP:CDP), EC 2.7.4.6
   ATP + CDP ⇌ ADP + CTP  (cytosol)
   Genes: SPAR28_RS12790

12. ribonucleoside-triphosphate reductase (CTP), EC 1.17.4.2
   CTP + Reduced thioredoxin → dCTP + H2O + Oxidized thioredoxin  (cytosol)
   Genes: SPAR28_RS04505

13. adenylate kinase (dCTP)
   AMP + dCTP ⇌ ADP + dCDP  (cytosol)
   Genes: 760769.3.216_17.peg

14. Cytidylate Kinase (dCMP), EC 2.7.4.13, 2.7.4.14, 2.7.4.25
   ATP + dCMP ⇌ ADP + dCDP  (cytosol)
   Genes: SPAR28_RS10925

15. Nucleoside-Diphosphate Kinase (ATP:dCDP), EC 2.7.4.6
   ATP + dCDP ⇌ ADP + dCTP  (cytosol)
   Genes: SPAR28_RS12790

16. Ribonucleoside-Diphosphate Reductase (CDP), EC 1.17.4.1
   CDP + Reduced thioredoxin → dCDP + H2O + Oxidized thioredoxin  (cytosol)
   Genes: SPAR28_RS04355 and SPAR28_RS08715 and SPAR28_RS08720

17. Deoxyguanylate Kinase (dGMP:ATP), EC 2.7.4.12, 2.7.4.13, 2.7.4.8
   ATP + dGMP ⇌ ADP + dGDP  (cytosol)
   Genes: SPAR28_RS11570

18. adenylate kinase (dGTP)
   AMP + dGTP ⇌ ADP + dGDP  (cytosol)
   Genes: 760769.3.216_17.peg

19. Nucleoside-Diphosphate Kinase (ATP:dGDP), EC 2.7.4.6
   ATP + dGDP ⇌ ADP + dGTP  (cytosol)
   Genes: SPAR28_RS12790

20. Deoxyuridine Kinase (ATP:Deoxyuridine), EC 2.7.1.145, 2.7.1.21
   ATP + Deoxyuridine → ADP + dUMP + H+  (cytosol)
   Genes: SPAR28_RS08365

21. Thymidylate Synthase, EC 2.1.1.45
   dUMP + 5,10-Methylenetetrahydrofolate → 7,8-Dihydrofolate + dTMP  (cytosol)
   Genes: 760769.3.629_20.peg

22. DTMP Kinase, EC 2.7.4.12, 2.7.4.13, 2.7.4.9
   ATP + dTMP → ADP + dTDP  (cytosol)
   Genes: SPAR28_RS07950

23. adenylate kinase (dTTP)
   AMP + dTTP ⇌ ADP + dTDP  (cytosol)
   Genes: 760769.3.216_17.peg

24. Nucleoside-Diphosphate Kinase (ATP:dTDP), EC 2.7.4.6
   ATP + dTDP ⇌ ADP + dTTP  (cytosol)
   Genes: SPAR28_RS12790

25. Deoxyuridine Phosphorylase, EC 2.4.2.1, 2.4.2.2, 2.4.2.3, 2.4.2.4
   Deoxyuridine + phosphate ⇌ 2-Deoxy-D-ribose 1-phosphate + uracil  (cytosol)
   Genes: (SPAR28_RS07280 or SPAR28_RS07300) or SPAR28_RS07330

26. Nucleoside-Diphosphate Kinase (ATP:GDP), EC 2.7.4.6
   ATP + GDP ⇌ ADP + GTP  (cytosol)
   Genes: SPAR28_RS12790

27. Nucleoside-Diphosphate Kinase (ATP:UDP), EC 2.7.4.6
   ATP + UDP ⇌ ADP + UTP  (cytosol)
   Genes: 760769.3.1939_16.peg

28. CTP Synthase (NH3), EC 6.3.4.2
   ATP + Ammonium + UTP → ADP + CTP + 2 H+ + phosphate  (cytosol)
   Genes: SPAR28_RS05760

29. UTPcytidine 5-phosphotransferase, EC 2.7.1.48
   Cytidine + UTP → CMP + H+ + UDP  (cytosol)
   Genes: SPAR28_RS08845

30. ribonucleoside-triphosphate reductase (UTP), EC 1.17.4.2
   Reduced thioredoxin + UTP → dUTP + H2O + Oxidized thioredoxin  (cytosol)
   Genes: SPAR28_RS04505

31. adenylate kinase (dUTP)
   AMP + dUTP ⇌ ADP + dUDP  (cytosol)
   Genes: 760769.3.216_17.peg

32. Nucleoside-Diphosphate Kinase (ATP:dUDP), EC 2.7.4.6
   ATP + dUDP ⇌ ADP + dUTP  (cytosol)
   Genes: SPAR28_RS12790

33. Uridine triphosphate:AMP phosphotransferase, EC 2.7.4.10
   AMP + UTP ⇌ ADP + UDP  (cytosol)
   Genes: 760769.3.216_17.peg

34. Purine-Nucleoside Phosphorylase (Adenosine), EC 2.4.2.1
   Adenosine + phosphate ⇌ Adenine + alpha-D-Ribose 1-phosphate  (cytosol)
   Genes: SPAR28_RS07280 or SPAR28_RS07300

35. Purine-Nucleoside Phosphorylase (Xanthosine), EC 2.4.2.-, 2.4.2.1
   phosphate + xanthosine ⇌ alpha-D-Ribose 1-phosphate + Xanthine  (cytosol)
   Genes: SPAR28_RS07300 or SPAR28_RS07280

36. Ribonucleoside-Diphosphate Reductase (ADP), EC 1.17.4.1
   ADP + Reduced thioredoxin → dADP + H2O + Oxidized thioredoxin  (cytosol)
   Genes: SPAR28_RS04355 and SPAR28_RS08715 and SPAR28_RS08720

37. adenylate kinase (dATP)
   AMP + dATP ⇌ ADP + dADP  (cytosol)
   Genes: 760769.3.216_17.peg

38. guanylate kinase (GMPdATP), EC 2.7.4.8
   dATP + GMP ⇌ dADP + GDP  (cytosol)
   Genes: SPAR28_RS11570

39. Nucleoside-Diphosphate Kinase (ATP:dADP), EC 2.7.4.6
   ATP + dADP ⇌ ADP + dATP  (cytosol)
   Genes: SPAR28_RS12790

40. ATP:AMP Phosphotransferase Ec:2.7.4.11
   ATP + dAMP(2-) ⇌ ADP + dADP  (cytosol)
   Genes: SPAR28_RS04640

41. Ribonucleoside-Diphosphate Reductase (GDP), EC 1.17.4.1
   GDP + Reduced thioredoxin → dGDP + H2O + Oxidized thioredoxin  (cytosol)
   Genes: SPAR28_RS04355 and SPAR28_RS08715 and SPAR28_RS08720

42. Ribonucleoside-Diphosphate Reductase (UDP), EC 1.17.4.1
   Reduced thioredoxin + UDP → dUDP + H2O + Oxidized thioredoxin  (cytosol)
   Genes: SPAR28_RS08720 and SPAR28_RS08715 and SPAR28_RS04355

43. ribonucleoside-triphosphate reductase (ATP), EC 1.17.4.2
   ATP + Reduced thioredoxin → dATP + H2O + Oxidized thioredoxin  (cytosol)
   Genes: SPAR28_RS04505

44. ribonucleoside-triphosphate reductase (GTP), EC 1.17.4.2
   GTP + Reduced thioredoxin → dGTP + H2O + Oxidized thioredoxin  (cytosol)
   Genes: SPAR28_RS04505

45. Thymidine Kinase (ATP:Thymidine), EC 2.7.1.145, 2.7.1.21
   ATP + Thymidine → ADP + dTMP + H+  (cytosol)
   Genes: SPAR28_RS08365

46. uridylate kinase (UMP), EC 2.7.4.22
   ATP + UMP → ADP + UDP  (cytosol)

47. Adenylosuccinate Synthase, EC 6.3.4.4
   L-aspartate + GTP + IMP → N6-(1,2-Dicarboxyethyl)-AMP + GDP + 2 H+ + phosphate  (cytosol)
   Genes: 760769.3.7.peg

48. ITPcytidine 5-phosphotransferase, EC 2.7.4.14
   Cytidine + ITP(3-) → CMP + H+ + IDP(3-)  (cytosol)
   Genes: SPAR28_RS10925

49. Nucleoside-Diphosphate Kinase (ATP:IDP), EC 2.7.4.6
   ATP + IDP(3-) ⇌ ADP + ITP(3-)  (cytosol)
   Genes: SPAR28_RS12790

50. Guanylate Kinase (GMP:ATP), EC 2.7.4.8
   ATP + GMP ⇌ ADP + GDP  (cytosol)
   Genes: SPAR28_RS11570

51. GMP Reductase, EC 1.7.1.7
   GMP + 2 H+ + NADPH → IMP + NADP+ + Ammonium  (cytosol)
   Genes: 760769.3.1164.peg

52. IMP Dehydrogenase, EC 1.1.1.205
   H2O + IMP + NAD+ → H+ + NADH + Xanthosine 5-phosphate  (cytosol)
   Genes: 760769.3.1407_21.peg

53. GMP Synthase, EC 6.3.5.2
   ATP + L-glutamine + H2O + Xanthosine 5-phosphate → AMP + L-glutamate + GMP + 2 H+ + Diphosphate  (cytosol)
   Genes: 760769.3.2205_17.peg